Riboflavin, FMN and FAD metabolism in Aromatoleum aromaticum EbN1
Subsystem of Azoarcus sp. EbN1 SEED model (ModelSEED/ProjectNotebooks), a genome-scale metabolic model of Aromatoleum aromaticum EbN1. It holds 8 reactions and 6 genes.

1. GTP 7,8-8,9-dihydrolase (pyrophosphate-forming) (rxn00300), EC 3.5.4.25
   3 H2O + GTP -> PPi + Formate + H+ + 2,5-Diamino-6-(5'-phosphoribosylamino)-4-pyrimidineone  (cytosol)
   Genes: (peg.1083) or (peg.2215)

2. 2,5-Diamino-6-hydroxy-4-(5-phosphoribosylamino)-pyrimidine (rxn02475), EC 3.5.4.26
   H2O + H+ + 2,5-Diamino-6-(5'-phosphoribosylamino)-4-pyrimidineone -> NH3 + 5-Amino-6--5-phosphoribosylaminouracil  (cytosol)
   Genes: peg.1571

3. 5-amino-6-(5-phosphoribitylamino)uracil:NADP+ 1'-oxidoreductase (rxn02474), EC 1.1.1.193
   NADP + 5-Amino-6--5-phosphoribitylaminouracil <-> NADPH + H+ + 5-Amino-6--5-phosphoribosylaminouracil  (cytosol)
   Genes: peg.1571

4. 3,4-Dihydroxy-2-butanone 4-phosphate synthase (rxn05040), EC 4.1.99.12
   D-Ribulose5-phosphate -> Formate + H+ + 3-4-dihydroxy-2-butanone4-phosphate  (cytosol)
   Genes: (peg.1083) or (peg.2215)

5. 6,7-Dimethyl-8-(1-D-ribityl)lumazine:6,7-dimethyl-8-(1-D-ribityl) (rxn03080), EC 2.5.1.9
   4--1-D-Ribitylamino-5-aminouracil + 3-4-dihydroxy-2-butanone4-phosphate <-> 2 H2O + Phosphate + H+ + 6-7-Dimethyl-8--1-D-ribityllumazine  (cytosol)
   Genes: peg.2214

6. 6,7-Dimethyl-8-(1-D-ribityl)lumazine:6,7-dimethyl-8-(1-D-ribityl) (rxn00048), EC 2.5.1.9
   2 6-7-Dimethyl-8--1-D-ribityllumazine -> Riboflavin + 4--1-D-Ribitylamino-5-aminouracil  (cytosol)
   Genes: peg.2216

7. ATP:riboflavin 5'-phosphotransferase (rxn00392), EC 2.7.1.26
   ATP + Riboflavin <-> ADP + FMN  (cytosol)
   Genes: peg.2816

8. ATP:FMN adenylyltransferase (rxn00122), EC 2.7.7.2
   ATP + FMN -> PPi + FAD  (cytosol)
   Genes: peg.2816

Genes: peg.2816, peg.2216, peg.1083, peg.2215, peg.2214, peg.1571